One subsystem of filtered-Reactions.tbl (DriesClose/Validation-PaRMMoSaHN), a genome-scale metabolic model of an organism or community that the file does not name: 18 reactions and 11 genes.

reaction | equation | compartment | EC | gene rule | PMID
(S)-malate:NAD+ oxidoreductase (decarboxylating) | NAD + L-Malate => CO2 + Pyruvate + NADH | cytosol | 1.1.1.38 | EABAIN_05255 | -
oxaloacetate carboxy-lyase (pyruvate-forming) | H+ + Oxaloacetate => CO2 + Pyruvate | cytosol | 1.1.1.38 | EABAIN_03340 or EABAIN_05255 | -
2-phospho-D-glycerate hydro-lyase (phosphoenolpyruvate-forming) | 2-Phospho-D-glycerate <=> H2O + Phosphoenolpyruvate | cytosol | 4.2.1.11 | EABAIN_01580 or EABAIN_03285 | -
D-Fructose-1,6-bisphosphate 1-phosphohydrolase | H2O + D-fructose-1,6-bisphosphate => Phosphate + D-fructose-6-phosphate | cytosol | 3.1.3.11 | EABAIN_01480 | -
D-glucose-6-phosphate aldose-ketose-isomerase | D-glucose-6-phosphate <=> D-fructose-6-phosphate | cytosol | 5.3.1.9 | EABAIN_11900 | -
beta-D-Glucose 6-phosphate ketol-isomerase | beta-D-Glucose 6-phosphate <=> D-fructose-6-phosphate | cytosol | 5.3.1.9 | EABAIN_11900 | -
D-fructose-1,6-bisphosphate D-glyceraldehyde-3-phosphate-lyase (glycerone-phosphate-forming) | D-fructose-1,6-bisphosphate <=> Glycerone-phosphate + Glyceraldehyde3-phosphate | cytosol | 4.1.2.13, 4.1.2.7 | EABAIN_10665 | -
D-glyceraldehyde-3-phosphate aldose-ketose-isomerase | Glyceraldehyde3-phosphate <=> Glycerone-phosphate | cytosol | 5.3.1.1 | EABAIN_06045 | -
Sedoheptulose 1,7-bisphosphate D-glyceraldehyde-3-phosphate-lyase | Sedoheptulose 1,7-bisphosphate <=> Glycerone-phosphate + D-Erythrose4-phosphate | cytosol | 4.1.2.13, 4.1.2.7 | EABAIN_10665 | -
D-Fructose 1-phosphate D-glyceraldehyde-3-phosphate-lyase | D-fructose-1-phosphate <=> Glycerone-phosphate + D-Glyceraldehyde | cytosol | 4.1.2.13, 4.1.2.7 | EABAIN_10665 | -
beta-D-fructose-1,6-bisphosphate D-glyceraldehyde-3-phosphate-lyase (glycerone-phosphate-forming) | 1,6-di-O-phosphonato-beta-D-fructofuranose <=> Glycerone-phosphate + Glyceraldehyde3-phosphate | cytosol | 4.1.2.13, 4.1.2.7 | EABAIN_10665 | -
D-Glyceraldehyde-3-phosphate:NAD+ oxidoreductase(phosphorylating) | Phosphate + NAD + Glyceraldehyde3-phosphate <=> H+ + NADH + 1,3-Bisphospho-D-glycerate | cytosol | 1.2.1.12 | EABAIN_02735 or EABAIN_12315 | -
ATP:3-phospho-D-glycerate 1-phosphotransferase | ATP + 3-Phosphoglycerate <=> ADP + 1,3-Bisphospho-D-glycerate | cytosol | 2.7.2.3 | EABAIN_01415 | -
alpha-D-Glucose 6-phosphate ketol-isomerase | D-glucose-6-phosphate <=> beta-D-Glucose 6-phosphate | cytosol | 5.3.1.9 | EABAIN_11900 | -
3-Phospho-D-erythronate hydro-lyase | 3-Phospho-D-erythronate <=> H2O + Phosphoenol-4-deoxy-3-tetrulosonate | cytosol | 4.2.1.11 | EABAIN_01580 or EABAIN_03285 | -
alpha-D-Glucose 6-phosphate ketol-isomerase | 6-O-phosphonato-alpha-D-glucopyranose <=> 6-O-phosphonato-beta-D-fructofuranose | cytosol | 5.3.1.9 | EABAIN_11900 | -
beta-D-Fructose 1,6-bisphosphate 1-phosphohydrolase | H2O + 1,6-di-O-phosphonato-beta-D-fructofuranose => Phosphate + 6-O-phosphonato-beta-D-fructofuranose | cytosol | 3.1.3.11 | EABAIN_01480 | -
Fructose-bisphosphatase | H2O + 1,6-di-O-phosphonato-beta-D-fructofuranose => Phosphate + D-fructose-6-phosphate | cytosol | 3.1.3.11 | EABAIN_01480 | -

Subsystem: gluconeogenesis I